155322.0 (lanl/friendlyNets): Fatty acid elongation
Organism: Bacillus toyonensis
18 reactions and 5 genes.
The model file names no subsystems; reactions are grouped by the subsystem or pathway that their identifiers have in BiGG, VMH, KEGG or MetaCyc, so a group may be only a fragment of its pathway.

1. (S)-3-Hydroxyhexadecanoyl-CoA:NAD+ oxidoreductase (rxn03239_c0), EC 1.1.1.211, 1.1.1.35
   (S)-3-Hydroxyhexadecanoyl-CoA + NAD ⇌ 3-Oxopalmitoyl-CoA + NADH + H+  (cytosol)
   Genes: QHA20118.1

2. myristoyl-CoA:acetylCoA C-myristoyltransferase (rxn02804_c0), EC 2.3.1.155, 2.3.1.16
   Myristoyl-CoA + Acetyl-CoA ⇌ CoA + 3-Oxopalmitoyl-CoA  (cytosol)
   Genes: QHA19134.1 or QHA18725.1 or QHA20117.1

3. Hexanoyl-CoA:acetyl-CoA C-acyltransferase (rxn03248_c0), EC 2.3.1.16
   Hexanoyl-CoA + Acetyl-CoA ⇌ 3-Oxooctanoyl-CoA + CoA  (cytosol)
   Genes: QHA19134.1 or QHA18725.1 or QHA20117.1

4. (S)-Hydroxyoctanoyl-CoA:NAD+ oxidoreductase (rxn03246_c0), EC 1.1.1.211, 1.1.1.35
   NAD + (S)-Hydroxyoctanoyl-CoA ⇌ NADH + H+ + 3-Oxooctanoyl-CoA  (cytosol)
   Genes: QHA20118.1

5. (S)-Hydroxydecanoyl-CoA hydro-lyase (rxn03245_c0), EC 4.2.1.17, 4.2.1.74
   (S)-Hydroxydecanoyl-CoA ⇌ (2E)-Decenoyl-CoA + H2O  (cytosol)
   Genes: QHA19654.1

6. (S)-3-Hydroxydodecanoyl-CoA hydro-lyase (rxn02911_c0), EC 4.2.1.17, 4.2.1.74
   (S)-3-Hydroxydodecanoyl-CoA ⇌ H2O + (2E)-Dodecenoyl-CoA  (cytosol)
   Genes: QHA19654.1

7. (S)-3-Hydroxytetradecanoyl-CoA:NAD+ oxidoreductase (rxn06777_c0), EC 1.1.1.211, 1.1.1.35
   (S)-3-Hydroxytetradecanoyl-CoA + NAD ⇌ 3-Oxotetradecanoyl-CoA + NADH + H+  (cytosol)
   Genes: QHA20118.1

8. Lauroyl-CoA:acetyl-CoA C-acyltransferase (rxn06510_c0), EC 2.3.1.16
   Acetyl-CoA + Lauroyl-CoA ⇌ CoA + 3-Oxotetradecanoyl-CoA  (cytosol)
   Genes: QHA19134.1 or QHA18725.1 or QHA19134.1 or QHA18725.1

9. (S)-3-Hydroxyhexadecanoyl-CoA hydro-lyase (rxn03240_c0), EC 4.2.1.17, 4.2.1.74
   (S)-3-Hydroxyhexadecanoyl-CoA ⇌ (2E)-Hexadecenoyl-CoA + H2O  (cytosol)
   Genes: QHA19654.1

10. (S)-Hydroxydecanoyl-CoA:NAD+ oxidoreductase (rxn03244_c0), EC 1.1.1.211, 1.1.1.35
   NAD + (S)-Hydroxydecanoyl-CoA ⇌ 3-Oxodecanoyl-CoA + NADH + H+  (cytosol)
   Genes: QHA20118.1

11. Octanoyl-CoA:acetyl-CoA C-acyltransferase (rxn02680_c0), EC 2.3.1.16
   Acetyl-CoA + Octanoyl-CoA ⇌ CoA + 3-Oxodecanoyl-CoA  (cytosol)
   Genes: QHA19134.1 or QHA18725.1 or QHA20117.1 or QHA19134.1 or QHA18725.1

12. (S)-Hydroxyoctanoyl-CoA hydro-lyase (rxn03247_c0), EC 4.2.1.17, 4.2.1.74
   (S)-Hydroxyoctanoyl-CoA ⇌ H2O + (2E)-Octenoyl-CoA  (cytosol)
   Genes: QHA19654.1

13. Decanoyl-CoA:acetyl-CoA C-acyltransferase (rxn03243_c0), EC 2.3.1.16
   Acetyl-CoA + Decanoyl-CoA ⇌ 3-Oxododecanoyl-CoA + CoA  (cytosol)
   Genes: QHA19134.1 or QHA18725.1 or QHA20117.1 or QHA19134.1 or QHA18725.1

14. (S)-3-Hydroxydodecanoyl-CoA:NAD+ oxidoreductase (rxn03242_c0), EC 1.1.1.211, 1.1.1.35
   NAD + (S)-3-Hydroxydodecanoyl-CoA ⇌ NADH + H+ + 3-Oxododecanoyl-CoA  (cytosol)
   Genes: QHA20118.1

15. (S)-Hydroxyhexanoyl-CoA:NAD+ oxidoreductase (rxn03249_c0), EC 1.1.1.211, 1.1.1.35
   (S)-Hydroxyhexanoyl-CoA + NAD ⇌ 3-Oxohexanoyl-CoA + NADH + H+  (cytosol)
   Genes: QHA20118.1

16. butanoyl-CoA:acetyl-CoA C-butanoyltransferase (rxn00874_c0), EC 2.3.1.16, 2.3.1.9
   Acetyl-CoA + Butyryl-CoA ⇌ CoA + 3-Oxohexanoyl-CoA  (cytosol)
   Genes: QHA20117.1 or QHA19134.1 or QHA18725.1 or QHA19134.1 or QHA18725.1

17. (S)-3-Hydroxytetradecanoyl-CoA hydro-lyase (rxn03241_c0), EC 4.2.1.17, 4.2.1.74
   (S)-3-Hydroxytetradecanoyl-CoA ⇌ H2O + (2E)-Tetradecenoyl-CoA  (cytosol)
   Genes: QHA19654.1

18. (S)-Hydroxyhexanoyl-CoA hydro-lyase (rxn03250_c0), EC 4.2.1.-, 4.2.1.17, 4.2.1.74
   (S)-Hydroxyhexanoyl-CoA ⇌ H2O + (2E)-Hexenoyl-CoA  (cytosol)
   Genes: QHA19654.1

Genes: QHA20118.1, QHA19134.1, QHA18725.1, QHA20117.1, QHA19654.1